640132.3 (emmamglass/ProbioticsAndWomensHealth): Selenocompound metabolism
Organism: Segniliparus rotundus DSM 44985
7 reactions and 17 genes.
The model file names no subsystems; reactions are grouped by the subsystem or pathway that their identifiers have in BiGG, VMH, KEGG or MetaCyc, so a group may be only a fragment of its pathway.
Identifiers like srt:Srot_2685 are KEGG genes, often of other species, which seem to stand in for this genome's matching genes.

1. ATP:selenate adenylyltransferase (rxn23129_c), EC 2.7.7.4
   Selenate + ATP <=> Adenylylselenate + PPi  (cytosol)
   Genes: srt:Srot_2685 or bbet:F8237_20105 or mno:Mnod_1799 or azz:DEW08_13305 or srt:Srot_2684 or alus:STSP2_00020 or mes:Meso_0834 or bbt:BBta_6984

2. Hydrogen selenide:NADP+ oxidoreductase (rxn32752_c), EC 1.8.1.-, 1.8.1.9
   Selenite + 3 NADPH + 4 H+ <=> 3 H2O + 3 NADP + Selenide  (cytosol)
   Genes: eol:Emtol_0224 or mhad:B586_16720 or srt:Srot_0014 or mphl:MPHLCCUG_02876 or mcht:MCHIJ_41150

3. methaneselenol:NADP+ oxidoreductase (rxn16213_c), EC 1.8.1.9
   Methylselenic acid + 2 NADPH + 3 H+ <=> Methaneselenol + 2 H2O + 2 NADP  (cytosol)
   Genes: eol:Emtol_0224 or mhad:B586_16720 or srt:Srot_0014 or mphl:MPHLCCUG_02876 or mcht:MCHIJ_41150

4. Se-methyl-L-selenocysteine methaneselenol-lyase (deaminating; pyruvate-forming) (rxn16207_c), EC 4.4.1.16
   Se-Methylselenocysteine + H2O <=> NH3 + Pyruvate + Methaneselenol  (cytosol)
   Genes: srt:Srot_2032

5. Selenomethionine methanethiol-lyase (deaminating) (rxn03263_c), EC 4.4.1.1, 4.4.1.11
   Selenomethionine + H2O <=> Methaneselenol + NH3 + 2-Oxobutyrate  (cytosol)
   Genes: srt:Srot_2032

6. 5-methyltetrahydropteroyltri-L-glutamate:L-selenohomocysteine Se-methyltransferase (rxn16206_c), EC 2.1.1.13, 2.1.1.14
   5-Methyltetrahydropteroyltri-L-glutamate + Selenohomocysteine <=> Tetrahydropteroyltri-L-glutamate + Selenomethionine  (cytosol)
   Genes: srt:Srot_2877 or srt:Srot_1909

7. O-phosphorylhomoserine phosphate-lyase (adding selenocysteine) (rxn31264_c), EC 2.5.1.48
   O-Phosphorylhomoserine + Selenocysteine <=> Phosphate + Selenocystathionine  (cytosol)
   Genes: srt:Srot_1979

Genes: srt:Srot_2685, bbet:F8237_20105, mno:Mnod_1799, azz:DEW08_13305, srt:Srot_2684, alus:STSP2_00020, mes:Meso_0834, bbt:BBta_6984, eol:Emtol_0224, mhad:B586_16720, srt:Srot_0014, mphl:MPHLCCUG_02876, mcht:MCHIJ_41150, srt:Srot_2032, srt:Srot_2877, srt:Srot_1909, srt:Srot_1979